De Novo Triacylglycerol Biosynthesis TG(18:1(9Z)/18:1(11Z)/20:4(5Z,8Z,11Z,14Z)) (SMP0022285, PW023160)

Organism: Homo sapiens
Category: Metabolic

Reactions
1. NADH + Dihydroxyacetone phosphate + Hydrogen Ion => NAD + Glycerol 3-phosphate; catalysed by Glycerol-3-phosphate dehydrogenase [NAD(+)], cytoplasmic (GPD1)
2. Oleoyl-CoA + Glycerol 3-phosphate => Coenzyme A + LPA(18:1(9Z)/0:0); catalysed by Glycerol-3-phosphate acyltransferase 1, mitochondrial (GPAM)
3. LPA(18:1(9Z)/0:0) + cis-Vaccenoyl-CoA => Coenzyme A + PA(18:1(9Z)/18:1(11Z)); catalysed by 1-acyl-sn-glycerol-3-phosphate acyltransferase alpha (AGPAT1)
4. Water + PA(18:1(9Z)/18:1(11Z)) => DG(18:1(9Z)/18:1(11Z)/0:0) + Phosphate; catalysed by Phosphatidate phosphatase LPIN1 (LPIN1)
5. DG(18:1(9Z)/18:1(11Z)/0:0) + Arachidonyl-CoA => Coenzyme A + TG(18:1(9Z)/18:1(11Z)/20:4(5Z,8Z,11Z,14Z)); catalysed by Diacylglycerol O-acyltransferase 1 (DGAT1)

Linked pathways
Glycolysis via Dihydroxyacetone phosphate

Proteins
1-acyl-sn-glycerol-3-phosphate acyltransferase alpha (AGPAT1, Q99943); Diacylglycerol O-acyltransferase 1 (DGAT1, O75907); Glycerol-3-phosphate acyltransferase 1, mitochondrial (GPAM, Q9HCL2); Glycerol-3-phosphate dehydrogenase [NAD(+)], cytoplasmic (GPD1, P21695); Phosphatidate phosphatase LPIN1 (LPIN1, Q14693)

Metabolites
Arachidonyl-CoA; Coenzyme A; DG(18:1(9Z)/18:1(11Z)/0:0); Dihydroxyacetone phosphate; Glycerol 3-phosphate; Hydrogen Ion; LPA(18:1(9Z)/0:0); NAD; NADH; Oleoyl-CoA; PA(18:1(9Z)/18:1(11Z)); Phosphate; TG(18:1(9Z)/18:1(11Z)/20:4(5Z,8Z,11Z,14Z)); Water; cis-Vaccenoyl-CoA

Description
A triglyceride (TG, triacylglycerol, TAG, or triacylglyceride) is an ester derived from glycerol and three fatty acids. Triglycerides are the main constituents of body fat in humans and other animals, as well as vegetable fat. They are also present in the blood to enable the bidirectional transference of adipose fat and blood glucose from the liver, and are a major component of human skin oils. (Wikipedia) De novo biosynthesis of triglycerides is also known as the phosphatidic acid pathway, and it is mainly associated with the liver and adipose tissue. All membrane-localized enzymes are coloured dark green in the image. First, dihydroxyacetone phosphate (or glycerone phosphate) from glycolysis is used by the cytosolic enzyme glycerol-3-phosphate dehydrogenase [NAD(+)] to synthesize sn-glycerol 3-phosphate. Second, the mitochondrial outer membrane enzyme glycerol-3-phosphate acyltransferase esterifies an acyl-group to the sn-1 position of sn-glycerol 3-phosphate to form 1-acyl-sn-glycerol 3-phosphate (lysophosphatidic acid or LPA). The next three steps are localized to the endoplasmic reticulum membrane. The enzyme 1-acyl-sn-glycerol-3-phosphate acyltransferase converts LPA into phosphatidic acid (1,2-diacyl-sn-glycerol 3-phosphate) by esterifying an acyl-group to the sn-2 position of the glycerol backbone. Next, magnesium-dependent phosphatidate phosphatase catalyzes the conversion of phosphatidic acid into diacylglycerol. Last, the enzyme diacylglycerol O-acyltransferase synthesizes triacylglycerol from diacylglycerol and a fatty acyl-CoA.

References
PMID 18238778, PMID 21873652, PMID 16214399, PMID 8944226, PMID 24549054, PMID 7772607, PMID 14702039, PMID 17974005